iFF708 (Sophlechim/Modelagem-in-silico-de-plataformas-microbianas-em-escala-gen-mica): Histidine biosynthesis
Organism: Saccharomyces cerevisiae S288C
10 reactions and 10 genes.

- L-histidine_C6H9N3O2 + S-adenosyl-L-methionine_C15H22N6O5S → N(pi)-methyl-L-histidine_C7H11N3O2 + S-adenosyl-L-homocysteine_C14H20N6O5S in the cytosol. HNRNP arginine N-methyltransferase (EC 2.1.1.-), encoded by HMT1.
- 2-nonaprenyl-6-hydroxyphenol + S-adenosyl-L-methionine_C15H22N6O5S → 2-nonaprenyl-6-methoxyphenol_C52H80O2 + S-adenosyl-L-homocysteine_C14H20N6O5S in the cytosol. Dimethyladenosine transferase (EC 2.1.1.-), encoded by DIM1.
- allantoin_C4H6N4O3 ⇌ allantoate_C4H8N4O4 in the cytosol. Allantoinase (EC 3.5.2.5), encoded by DAL1.
- allantoate_C4H8N4O4 ⇌ urea_CH4N2O + (-)-ureidoglycolate_C3H6N2O4 in the cytosol. Allantoicase (EC 3.5.3.4), encoded by DAL2.
- (-)-ureidoglycolate_C3H6N2O4 ⇌ 2 NH3_H3N + glyoxylate_C2H2O3 + CO2_CO2 in the cytosol. Ureidoglycolate hydrolase (EC 3.5.3.19), encoded by DAL3.
- ATP_C10H16N5O13P3 + D-ribose 5-phosphate_C5H11O8P ⇌ 5-phospho-alpha-D-ribose 1-diphosphate_C5H13O14P3 + AMP_C10H14N5O7P in the cytosol. Ribose-phosphate pyrophosphokinase 1 (EC 2.7.6.1), encoded by PRS1.
- ATP_C10H16N5O13P3 + D-ribose 5-phosphate_C5H11O8P ⇌ 5-phospho-alpha-D-ribose 1-diphosphate_C5H13O14P3 + AMP_C10H14N5O7P in the cytosol. Ribose-phosphate pyrophosphokinase 3 (EC 2.7.6.1), encoded by PRS3.
- ATP_C10H16N5O13P3 + D-ribose 5-phosphate_C5H11O8P ⇌ 5-phospho-alpha-D-ribose 1-diphosphate_C5H13O14P3 + AMP_C10H14N5O7P in the cytosol. Ribose-phosphate pyrophosphokinase 2 (EC 2.7.6.1), encoded by PRS2.
- ATP_C10H16N5O13P3 + D-ribose 5-phosphate_C5H11O8P ⇌ 5-phospho-alpha-D-ribose 1-diphosphate_C5H13O14P3 + AMP_C10H14N5O7P in the cytosol. Ribose-phosphate pyrophosphokinase 5 (EC 2.7.6.1), encoded by PRS5.
- ATP_C10H16N5O13P3 + D-ribose 5-phosphate_C5H11O8P ⇌ 5-phospho-alpha-D-ribose 1-diphosphate_C5H13O14P3 + AMP_C10H14N5O7P in the cytosol. Ribose-phosphate pyrophosphokinase 4 (EC 2.7.6.1), encoded by PRS4.

Genes: HMT1, DIM1, DAL1, DAL2, DAL3, PRS1, PRS3, PRS2, PRS5, PRS4